One subsystem of Lactobacillus harbinensis DSM 16991 (Tjmoutinho/Lactobacillus), a genome-scale metabolic model of Schleiferilactobacillus harbinensis DSM 16991: 5 reactions and 9 genes.
The model file names no subsystems; reactions are grouped by the subsystem or pathway that their identifiers have in BiGG, VMH, KEGG or MetaCyc, so a group may be only a fragment of its pathway.

reaction | equation | compartment | EC | gene rule | PMID
glycerol:NAD+ 2-oxidoreductase | NAD + Glycerol <=> NADH + H+ + Glycerone | cytosol | 1.1.1.6 | 1122147_._3_._peg_._787 or 1122147_._3_._peg_._787 | -
ATP:glycerol 3-phosphotransferase | ATP + Glycerol <=> ADP + H+ + Glycerol-3-phosphate | cytosol | 2.7.1.30 | 1122147_._3_._peg_._1183 or 1122147_._3_._peg_._865 | -
Glycerol:NAD+ oxidoreductase | NAD + Glycerol <=> NADH + H+ + D-Glyceraldehyde | cytosol | 1.1.1.-, 1.1.1.1, 1.1.1.21 | 1122147_._3_._peg_._1027 or 1122147_._3_._peg_._1358 or 1122147_._3_._peg_._1655 or 1122147_._3_._peg_._2594 | -
propane-1,3-diol:NAD+ 1-oxidoreductase | NAD + 1,3-Propanediol <=> NADH + H+ + 3-Hydroxypropanal | cytosol | 1.1.1.202 | 1122147_._3_._peg_._2430 or 1122147_._3_._peg_._2430 | -
Digalactosyl-diacylglycerol galactohydrolase | H2O + DGDG <=> Galactose + MGDG | cytosol | 3.2.1.22 | 1122147_._3_._peg_._1034 | -

Subsystem: Glycerolipid metabolism